Cardiolipin Biosynthesis CL(i-15:0/16:0/i-22:0/24:0) (SMP0236135)

Organism: Homo sapiens
Category: Metabolite Pathway / Metabolic

Description:
Cardiolipin (CL) is an important component of the inner mitochondrial membrane where it constitutes about 20% of the total lipid composition. It is essential for the optimal function of numerous enzymes that are involved in mitochondrial energy metabolism (Wikipedia). Cardiolipin biosynthesis occurs mainly in the mitochondria, but there also exists an alternative synthesis route for CDP-diacylglycerol that takes place in the endoplasmic reticulum. This second route may supplement this pathway. All membrane-localized enzymes are coloured dark green in the image. First, dihydroxyacetone phosphate (or glycerone phosphate) from glycolysis is used by the cytosolic enzyme glycerol-3-phosphate dehydrogenase [NAD(+)] to synthesize sn-glycerol 3-phosphate. Second, the mitochondrial outer membrane enzyme glycerol-3-phosphate acyltransferase esterifies an acyl-group to the sn-1 position of sn-glycerol 3-phosphate to form 1-acyl-sn-glycerol 3-phosphate (lysophosphatidic acid or LPA). Third, the enzyme 1-acyl-sn-glycerol-3-phosphate acyltransferase converts LPA into phosphatidic acid (PA or 1,2-diacyl-sn-glycerol 3-phosphate) by esterifying an acyl-group to the sn-2 position of the glycerol backbone. PA is then transferred to the inner mitochondrial membrane to continue cardiolipin synthesis. Fourth, magnesium-dependent phosphatidate cytidylyltransferase catalyzes the conversion of PA into CDP-diacylglycerol. Fifth, CDP-diacylglycerol--glycerol-3-phosphate 3-phosphatidyltransferase synthesizes phosphatidylglycerophosphate (PGP). Sixth, phosphatidylglycerophosphatase and protein-tyrosine phosphatase dephosphorylates PGP to form phosphatidylglycerol (PG). Last, cardiolipin synthase catalyzes the synthesis of cardiolipin by transferring a phosphatidyl group from a second CDP-diacylglycerol to PG. It requires a divalent metal cation cofactor.

Reactions among these elements:
1. Dihydroxyacetone phosphate + NADH => Glycerol 3-phosphate + NAD; catalysed by Glycerol-3-phosphate dehydrogenase [NAD(+)], cytoplasmic (GPD1)
2. Isopentadecanoyl-CoA + Glycerol 3-phosphate => Coenzyme A + LysoPA(i-15:0/0:0); catalysed by Glycerol-3-phosphate acyltransferase

Proteins:
Glycerol-3-phosphate dehydrogenase [NAD(+)], cytoplasmic (GPD1, P21695); 1-Acyl-sn-glycerol-3-phosphate acyltransferase epsilon (AGPAT5, Q9NUQ2); Phosphatidate cytidylyltransferase 2 (CDS2, O95674); CDP-diacylglycerol--glycerol-3-phosphate 3-phosphatidyltransferase, mitochondrial (PGS1, Q32NB8); Phosphatidylglycerophosphatase and protein-tyrosine phosphatase 1 (PTPMT1, Q8WUK0); Cardiolipin synthase (CRLS1, Q9UJA2); Glycerol-3-phosphate acyltransferase

Genes in the diagram:
GPAM

Metabolites:
Coenzyme A; Cytidine monophosphate; Cytidine triphosphate; Dihydroxyacetone phosphate; Glycerol 3-phosphate; Hydrogen Ion; Isopentadecanoyl-CoA; LysoPA(i-15:0/0:0); NAD; NADH; PA(i-15:0/16:0); PG(16:0/16:0); Phosphate; Pyrophosphate; Water

References:
PMID 16678169, PMID 21173190, PMID 22409430, PMID 18238778, PMID 24549054, PMID 7772607, PMID 14702039, PMID 17974005